iYL1228 (mtefagh/sparseQFCA.jl): genome-scale metabolic model of Klebsiella pneumoniae subsp. pneumoniae MGH 78578
File iYL1228.xml in the GitHub repository mtefagh/sparseQFCA.jl.

The model has 606 reactions, 439 metabolites and 575 genes. Metabolites by compartment: cytosol 340, periplasm 92, extracellular space 7.
The model file names no subsystems; reactions are grouped by the subsystem or pathway that their identifiers have in BiGG, VMH, KEGG or MetaCyc, so a group may be only a fragment of its pathway.

Subsystems (reactions, genes):
- Transport, Inner Membrane: 87, 207
- Glycerophospholipid metabolism: 78, 44
- Nucleotide Salvage Pathway: 75, 63
- Reactions with no subsystem: 56, 76
- Cell Envelope Biosynthesis: 49, 44
- Inorganic Ion Transport and Metabolism: 27, 51
- Oxidative Phosphorylation: 27, 84
- Alternate Carbon Metabolism: 24, 57
- Transport, Outer Membrane Porin: 18, 33
- Glycolysis / Gluconeogenesis: 16, 48
- Membrane Lipid Metabolism: 14, 37
- Cofactor and Prosthetic Group Biosynthesis: 13, 46
- Citric Acid Cycle: 11, 49
- Arginine and proline metabolism: 9, 43
- Anaplerotic Reactions: 8, 8
- Murein Recycling: 8, 38
- Pentose phosphate pathway: 8, 38
- Pyruvate metabolism: 7, 40
- Purine and Pyrimidine Biosynthesis: 5, 34
- Glycine and Serine Metabolism: 5, 9
- Cysteine Metabolism: 5, 41
- Methionine Metabolism: 5, 37
- Alanine and Aspartate Metabolism: 5, 35
- Valine, leucine, and isoleucine metabolism: 4, 33
- Glutamate metabolism: 4, 5
- Murein Biosynthesis: 4, 3
- Lipopolysaccharide Biosynthesis / Recycling: 3, 51
- Transport: 3, 10
- Butanoate metabolism: 3, 31
- Folate Metabolism: 3, 10
- Tyrosine, Tryptophan, and Phenylalanine Metabolism: 2, 2
- Biomass and maintenance functions: 2, 31
- Histidine metabolism: 2, 11
- Threonine and Lysine Metabolism: 2, 32
- Glyoxylate Metabolism: 2, 1
- Cofactor and Prosthetic Group Metabolism: 1, 2
- Glycerolipid metabolism: 1, 31
- Transport, extracellular: 1, 30
- Glycine, serine and threonine metabolism: 1, 31
- Starch and sucrose metabolism: 1, 6
- Methylglyoxal Metabolism: 1, 3
- Central Metabolism: 1, 46
- Energy Production and Conversion: 1, 30
- UREA CYCLE: 1, 3
- ROS Detoxification: 1, 31
- Transport, Outer Membrane: 1, 2
- Amino acid metabolism: Cysteine and Methionine metabolism: 1, 31